Metabolic pathways - Planococcus versutus (part 5 of 7)
KEGG pathway pll01100
Organism: Planococcus versutus (Prokaryotes > Bacteria > Bacilli > Planococcus)
The steps and any description are KEGG's general ones. This genome's genes are matched to them by orthology.

[Further reactions]
* Thiamin monophosphate <=> Thiamine. Thiamin monophosphate + H2O <=> Thiamine + Orthophosphate (R02135, EC 3.1.3.100). Catalysed by ribosome biogenesis GTPase / thiamine phosphate phosphatase: I858_002835, I858_013165.
* Thiamine <=> Thiamin diphosphate. ATP + Thiamine <=> AMP + Thiamin diphosphate (R00619, EC 2.7.6.2). Catalysed by thiamine pyrophosphokinase: I858_013175.
* UDP-N-acetyl-alpha-D-glucosamine <=> UDP-2-acetamido-4-dehydro-2,6-dideoxyglucose. UDP-N-acetyl-alpha-D-glucosamine <=> UDP-2-acetamido-4-dehydro-2,6-dideoxyglucose + H2O (R10266, EC 4.2.1.135). Catalysed by UDP-N-acetylglucosamine 4,6-dehydratase: I858_011120.
* 2-trans,6-trans-Farnesal <=> Farnesoic acid. 2-trans,6-trans-Farnesal + NAD+ + H2O <=> Farnesoic acid + NADH + H+ (R08146, EC 1.2.1.3). Catalysed by aldehyde dehydrogenase (NAD+): I858_003530, I858_012450.
* Maleamate <=> Maleic acid. Maleic acid + Ammonia <=> Maleamate + H2O (R03540, EC 3.5.1.107). Catalysed by maleamate amidohydrolase: I858_004560.
* L-Threonine <=> 2-Oxobutanoate. L-Threonine <=> 2-Oxobutanoate + Ammonia (R00996, EC 4.3.1.19). Catalysed by threonine dehydratase: I858_015965.
* (Gal)1 (GlcNAc)2 (S)1 <=> (Gal)1 (GlcNAc)1 (S)1. G13074 + H2O <=> G01391 + N-Acetyl-D-glucosamine (R07809, EC 3.2.1.52). Catalysed by hexosaminidase: I858_015095.
* (Gal)1 (GlcNAc)2 (S)2 <=> (Gal)1 (GlcNAc)1 (S)1. G13073 + H2O <=> G01391 + N-Acetyl-D-glucosamine 6-sulfate (R07810, EC 3.2.1.52). Catalysed by hexosaminidase: I858_015095.
* (2R)-3-Sulfolactate <=> 3-Sulfopyruvate. (2R)-3-Sulfolactate + NAD+ <=> 3-Sulfopyruvate + NADH + H+ (R07136, EC 1.1.1.37). Catalysed by malate dehydrogenase: I858_001335.
* L-Arginine <=> L-Ornithine + Urea. L-Arginine + H2O <=> L-Ornithine + Urea (R00551, EC 3.5.3.1). Catalysed by arginase: I858_006945.
* D-Mannonate <=> 2-Dehydro-3-deoxy-D-gluconate. D-Mannonate <=> 2-Dehydro-3-deoxy-D-gluconate + H2O (R05606, EC 4.2.1.8). Catalysed by mannonate dehydratase: I858_006340.
* Propanoyl-CoA <=> Propenoyl-CoA. Electron-transferring flavoprotein + Propanoyl-CoA <=> Reduced electron-transferring flavoprotein + Propenoyl-CoA (R04432, EC 1.3.8.1). Catalysed by butyryl-CoA dehydrogenase: I858_010665.
* Acetoacetate <=> (R)-3-Hydroxybutanoate. (R)-3-Hydroxybutanoate + NAD+ <=> Acetoacetate + NADH + H+ (R01361, EC 1.1.1.30). Catalysed by 3-hydroxybutyrate dehydrogenase: I858_003650.
* L-Serine <=> Pyruvate. L-Serine <=> Pyruvate + Ammonia (R00220, EC 4.3.1.17, 4.3.1.19). Catalysed by L-serine dehydratase: I858_013195, I858_013200; threonine dehydratase: I858_015965.
* 3-Aminopropanal <=> beta-Alanine. 3-Aminopropanal + NAD+ + H2O <=> beta-Alanine + NADH + H+ (R00904, EC 1.2.1.3). Catalysed by aldehyde dehydrogenase (NAD+): I858_003530, I858_012450.
* L-Glutamate + L-Cysteine <=> gamma-L-Glutamyl-L-cysteine. ATP + L-Glutamate + L-Cysteine <=> ADP + Orthophosphate + gamma-L-Glutamyl-L-cysteine (R00894, EC 6.3.2.2). Catalysed by glutamate---cysteine ligase: I858_014350.
* 1D-myo-Inositol 3-phosphate <=> myo-Inositol. 1D-myo-Inositol 3-phosphate + H2O <=> myo-Inositol + Orthophosphate (R01187, EC 3.1.3.25). Catalysed by myo-inositol-1(or 4)-monophosphatase: I858_012740.
* UDP-alpha-D-galactose <=> UDP-glucose. UDP-glucose <=> UDP-alpha-D-galactose (R00291, EC 5.1.3.2). Catalysed by UDP-glucose 4-epimerase: I858_011505.
* 2-Oxo-2,3-dihydrofuran-5-acetate <=> 3-Oxoadipate. 2-Oxo-2,3-dihydrofuran-5-acetate + H2O <=> 3-Oxoadipate (R02991, EC 3.1.1.24). Catalysed by 3-oxoadipate enol-lactonase: I858_003645.
* 1-Acyl-sn-glycerol 3-phosphate <=> Phosphatidate. Phosphatidate + CoA <=> 1-Acyl-sn-glycerol 3-phosphate + Acyl-CoA (R02241, EC 2.3.1.51). Catalysed by 1-acyl-sn-glycerol-3-phosphate acyltransferase: I858_013905, I858_014620.
* 2,5-Dioxopentanoate <=> 2-Oxoglutarate. 2,5-Dioxopentanoate + NADP+ + H2O <=> 2-Oxoglutarate + NADPH + H+ (R00264, EC 1.2.1.3). Catalysed by aldehyde dehydrogenase (NAD+): I858_003530, I858_012450.
* Succinate semialdehyde <=> Succinate. Succinate semialdehyde + NAD+ + H2O <=> Succinate + NADH + H+ (R00713, EC 1.2.1.16). Catalysed by succinate-semialdehyde dehydrogenase / glutarate-semialdehyde dehydrogenase: gabD.
* Succinate semialdehyde <=> Succinate. Succinate semialdehyde + NADP+ + H2O <=> Succinate + NADPH + H+ (R00714, EC 1.2.1.16, 1.2.1.79). Catalysed by succinate-semialdehyde dehydrogenase / glutarate-semialdehyde dehydrogenase: gabD.
* L-Arogenate <=> L-Phenylalanine. L-Arogenate <=> L-Phenylalanine + H2O + CO2 (R00691, EC 4.2.1.51). Catalysed by prephenate dehydratase: I858_000855.
* L-Glutamate 5-semialdehyde <=> L-Glutamate. L-Glutamate 5-semialdehyde + NADP+ + H2O <=> L-Glutamate + NADPH + H+ (R13148, EC 1.2.1.88). Catalysed by 1-pyrroline-5-carboxylate dehydrogenase: I858_002115.
* UDP-N-acetyl-alpha-D-glucosamine <=> UDP-N-acetyl-D-mannosamine (R00420, EC 5.1.3.14). Catalysed by UDP-N-acetylglucosamine 2-epimerase (non-hydrolysing): I858_010780.
* Hexadecanoic acid <=> Palmitoyl-CoA. ATP + Hexadecanoic acid + CoA <=> AMP + Palmitoyl-CoA + Diphosphate (R01280, EC 6.2.1.3). Catalysed by long-chain-fatty-acid---CoA ligase: I858_001160, I858_002620.
* D-Ribose 5-phosphate <=> 5-Phospho-alpha-D-ribose 1-diphosphate. ATP + D-Ribose 5-phosphate <=> AMP + 5-Phospho-alpha-D-ribose 1-diphosphate (R01049, EC 2.7.6.1). Catalysed by ribose-phosphate pyrophosphokinase: I858_007580, I858_008810.
* 2-Oxoadipate <=> Glutaryl-CoA. 2-Oxoadipate + CoA + NAD+ <=> Glutaryl-CoA + CO2 + NADH + H+ (R01933, EC 1.2.1.-). Catalysed by dihydrolipoyl dehydrogenase: I858_012705, I858_015445; 2-oxoglutarate dehydrogenase E2 component (dihydrolipoamide succinyltransferase): I858_014700.
* Malonyl-[acyl-carrier protein] + Hexadecanoyl-[acp] <=> 3-Oxostearoyl-[acp]. Hexadecanoyl-[acp] + Malonyl-[acyl-carrier protein] <=> 3-Oxostearoyl-[acp] + Acyl-carrier protein + CO2 (R07762, EC 2.3.1.179). Catalysed by 3-oxoacyl-[acyl-carrier-protein] synthase II: I858_012250.
* 3-Oxostearoyl-[acp] <=> (3R)-3-Hydroxyoctadecanoyl-[acyl-carrier protein]. 3-Oxostearoyl-[acp] + NADPH + H+ <=> (3R)-3-Hydroxyoctadecanoyl-[acyl-carrier protein] + NADP+ (R07763, EC 1.1.1.100). Catalysed by 3-oxoacyl-[acyl-carrier protein] reductase: I858_003535, I858_004130, I858_005855, I858_013225, I858_013505.
* (3R)-3-Hydroxyoctadecanoyl-[acyl-carrier protein] <=> (2E)-Octadecenoyl-[acp]. (3R)-3-Hydroxyoctadecanoyl-[acyl-carrier protein] <=> (2E)-Octadecenoyl-[acp] + H2O (R07764, EC 2.3.1.-, 4.2.1.-). Catalysed by 3-hydroxyacyl-[acyl-carrier-protein] dehydratase: I858_010855.
* (2E)-Octadecenoyl-[acp] <=> Octadecanoyl-[acyl-carrier protein]. (2E)-Octadecenoyl-[acp] + NADH + H+ <=> Octadecanoyl-[acyl-carrier protein] + NAD+ (R07765, EC 1.3.1.9). Catalysed by enoyl-[acyl-carrier protein] reductase I: I858_012385.
* Octanoic acid <=> [Lipoyl-carrier protein E2]-N6-octanoyl-L-lysine. ATP + Octanoic acid + Lipoyl-carrier protein E2 <=> [Lipoyl-carrier protein E2]-N6-octanoyl-L-lysine + AMP + Diphosphate (R12429, EC 6.3.1.20). Catalysed by lipoate---protein ligase: I858_002645.
* Retinol <=> Retinal. Retinol + NAD+ <=> Retinal + NADH + H+ (R02124, EC 1.1.1.1). Catalysed by S-(hydroxymethyl)glutathione dehydrogenase / alcohol dehydrogenase: I858_010275, I858_014340.
* CoA <=> Acyl-carrier protein. CoA + Apo-[acyl-carrier protein] <=> Adenosine 3',5'-bisphosphate + Acyl-carrier protein (R01625, EC 2.7.8.7). Catalysed by holo-[acyl-carrier protein] synthase: I858_005220.
* Hexadecanoyl-[acp] <=> Hexadecenoyl-[acyl-carrier protein]. Hexadecanoyl-[acp] + 2 Reduced ferredoxin + Oxygen + 2 H+ <=> Hexadecenoyl-[acyl-carrier protein] + 2 Oxidized ferredoxin + 2 H2O (R08161, EC 1.14.19.2). Catalysed by acyl-[acyl-carrier protein] desaturase: I858_014835.
* Acetoacetyl-CoA <=> Acetoacetate. Succinyl-CoA + Acetoacetate <=> Succinate + Acetoacetyl-CoA (R00410, EC 2.8.3.5). Catalysed by 3-oxoacid CoA-transferase subunit A: I858_001680.
* Acetoacetyl-CoA <=> (S)-3-Hydroxybutanoyl-CoA. (S)-3-Hydroxybutanoyl-CoA + NADP+ <=> Acetoacetyl-CoA + NADPH + H+ (R01976, EC 1.1.1.157). Catalysed by 3-hydroxybutyryl-CoA dehydrogenase: I858_010655.
* Propanoyl-CoA <=> 2-Methylacetoacetyl-CoA. Propanoyl-CoA + Acetyl-CoA <=> CoA + 2-Methylacetoacetyl-CoA (R00927, EC 2.3.1.16). Catalysed by acetyl-CoA acyltransferase: I858_002360, I858_005540.
* Propanoyl-CoA <=> Enzyme N6-(S-propyldihydrolipoyl)lysine. Propanoyl-CoA + Enzyme N6-(dihydrolipoyl)lysine <=> CoA + Enzyme N6-(S-propyldihydrolipoyl)lysine (R10998, EC 2.3.1.168). Catalysed by 2-oxoisovalerate dehydrogenase E2 component (dihydrolipoyl transacylase): I858_015460.
* L-Glutamate <=> L-Glutamine. L-Glutamine + H2O <=> L-Glutamate + Ammonia (R00256, EC 3.5.1.2, 6.3.5.5). Catalysed by glutaminase: I858_010095; carbamoyl-phosphate synthase large subunit: I858_013060; carbamoyl-phosphate synthase small subunit: I858_013055; phosphoribosylformylglycinamidine synthase subunit PurQ / glutaminase: I858_003435.
* 2-Oxoglutaramate <=> 2-Oxoglutarate. 2-Oxoglutaramate + H2O <=> 2-Oxoglutarate + Ammonia (R00269, EC 3.5.1.3). Catalysed by omega-amidase: I858_009520.
* L-Glutamate <=> D-Glutamate (R00260, EC 5.1.1.3). Catalysed by glutamate racemase: I858_001095.
* L-Glutamate <=> (S)-1-Pyrroline-5-carboxylate. (S)-1-Pyrroline-5-carboxylate + NAD+ + 2 H2O <=> L-Glutamate + NADH + H+ (R00707, EC 1.2.1.88). Catalysed by 1-pyrroline-5-carboxylate dehydrogenase: I858_002115.
* 2-Oxoglutarate <=> L-Glutamate. L-Glutamate + NAD+ + H2O <=> 2-Oxoglutarate + Ammonia + NADH + H+ (R00243, EC 1.4.1.2, 1.4.1.3). Catalysed by glutamate dehydrogenase: I858_002105; glutamate dehydrogenase (NAD(P)+): I858_006020.
* Glyoxylate <=> Glycolate. Glycolate + NADP+ <=> Glyoxylate + NADPH + H+ (R00465, EC 1.1.1.79). Catalysed by glyoxylate/hydroxypyruvate/2-ketogluconate reductase: I858_009015.
* (4R)-4-Hydroxy-2-oxoglutarate <=> L-erythro-4-Hydroxyglutamate. L-erythro-4-Hydroxyglutamate + 2-Oxoglutarate <=> (4R)-4-Hydroxy-2-oxoglutarate + L-Glutamate (R05052, EC 2.6.1.1). Catalysed by aspartate aminotransferase: I858_014100.
* L-erythro-4-Hydroxyglutamate <=> L-1-Pyrroline-3-hydroxy-5-carboxylate. L-1-Pyrroline-3-hydroxy-5-carboxylate + NAD+ + 2 H2O <=> L-erythro-4-Hydroxyglutamate + NADH + H+ (R04444, EC 1.2.1.88). Catalysed by 1-pyrroline-5-carboxylate dehydrogenase: I858_002115.
* L-erythro-4-Hydroxyglutamate <=> L-1-Pyrroline-3-hydroxy-5-carboxylate. L-1-Pyrroline-3-hydroxy-5-carboxylate + NADP+ + 2 H2O <=> L-erythro-4-Hydroxyglutamate + NADPH + H+ (R04445, EC 1.2.1.88). Catalysed by 1-pyrroline-5-carboxylate dehydrogenase: I858_002115.
* L-erythro-4-Hydroxyglutamate <=> L-4-Hydroxyglutamate semialdehyde. L-erythro-4-Hydroxyglutamate + NADH + H+ <=> L-4-Hydroxyglutamate semialdehyde + NAD+ + H2O (R05051, EC 1.2.1.88). Catalysed by 1-pyrroline-5-carboxylate dehydrogenase: I858_002115.
* (4R)-4-Hydroxy-2-oxoglutarate <=> L-erythro-4-Hydroxyglutamate. D-Aspartate + (4R)-4-Hydroxy-2-oxoglutarate <=> Oxaloacetate + L-erythro-4-Hydroxyglutamate (R05053, EC 2.6.1.21). Catalysed by D-alanine transaminase: I858_001640.
* Pyridoxine <=> Pyridoxine phosphate. ATP + Pyridoxine <=> ADP + Pyridoxine phosphate (R01909, EC 2.7.1.35). Catalysed by pyridoxine kinase: I858_010490.
* Glycine <=> L-2-Amino-3-oxobutanoic acid. Acetyl-CoA + Glycine <=> CoA + L-2-Amino-3-oxobutanoic acid (R00371, EC 2.3.1.29). Catalysed by glycine C-acetyltransferase: I858_010430.
* Glycine <=> L-Threonine. L-Threonine <=> Glycine + Acetaldehyde (R00751, EC 4.1.2.48). Catalysed by threonine aldolase: I858_011345.
* alpha-Aminopropiononitrile <=> Alanine. alpha-Aminopropiononitrile + 2 H2O <=> Alanine + Ammonia (R03542, EC 3.5.5.1). Catalysed by nitrilase: I858_009010.
* gamma-Amino-gamma-cyanobutanoate <=> Glutamate. gamma-Amino-gamma-cyanobutanoate + 2 H2O <=> Glutamate + Ammonia (R01887, EC 3.5.5.1). Catalysed by nitrilase: I858_009010.
* Acetate <=> Acetyl adenylate. ATP + Acetate <=> Diphosphate + Acetyl adenylate (R00316, EC 6.2.1.1). Catalysed by acetyl-CoA synthetase: I858_001470, I858_001530.
* Acetyl adenylate <=> Acetyl-CoA. Acetyl adenylate + CoA <=> AMP + Acetyl-CoA (R00236, EC 6.2.1.1). Catalysed by acetyl-CoA synthetase: I858_001470, I858_001530.
* Acetaldehyde <=> Acetate. Acetaldehyde + NAD+ + H2O <=> Acetate + NADH + H+ (R00710, EC 1.2.1.3). Catalysed by aldehyde dehydrogenase (NAD+): I858_003530, I858_012450.
* Acetaldehyde <=> Acetate. Acetaldehyde + NADP+ + H2O <=> Acetate + NADPH + H+ (R00711, EC 1.2.1.-). Catalysed by aldehyde dehydrogenase: I858_009465.
* Pyruvate <=> (R)-Lactate. (R)-Lactate + 2 Ferricytochrome c <=> Pyruvate + 2 Ferrocytochrome c + 2 H+ (R00197, EC 1.1.2.4). Catalysed by D-lactate dehydrogenase (cytochrome): I858_004190, I858_011915.
* Pyruvate <=> Acetyl-CoA. Pyruvate + CoA + NAD+ <=> Acetyl-CoA + CO2 + NADH + H+ (R00209, EC 1.2.1.104). Catalysed by pyruvate dehydrogenase E1 component subunit alpha: I858_004725, I858_012690; pyruvate dehydrogenase E1 component subunit beta: I858_004720, I858_012695; dihydrolipoyl dehydrogenase: I858_012705, I858_015445; pyruvate dehydrogenase E2 component (dihydrolipoyllysine-residue acetyltransferase): I858_004715, I858_012700.
* Pyruvate <=> L-Cysteine. L-Cysteine + H2O <=> Hydrogen sulfide + Pyruvate + Ammonia (R00782, EC 4.4.1.1, 4.4.1.13). Catalysed by cysteine-S-conjugate beta-lyase: I858_008820, I858_009610; cystathionine gamma-lyase / homocysteine desulfhydrase: I858_010425.
* L-Cystine <=> Thiocysteine. L-Cystine + H2O <=> Pyruvate + Ammonia + Thiocysteine (R02408, EC 4.4.1.1, 4.4.1.13). Catalysed by cysteine-S-conjugate beta-lyase: I858_008820, I858_009610; cystathionine gamma-lyase / homocysteine desulfhydrase: I858_010425.
* L-Cysteate <=> 3-Sulfopyruvate. L-Cysteate + 2-Oxoglutarate <=> 3-Sulfopyruvate + L-Glutamate (R02433, EC 2.6.1.1). Catalysed by aspartate aminotransferase: I858_014100.
* Pyruvate <=> D-Alanine. D-Alanine + 2-Oxoglutarate <=> Pyruvate + D-Glutamate (R01148, EC 2.6.1.21). Catalysed by D-alanine transaminase: I858_001640.
* D-Alanine <=> D-Alanyl-D-alanine. ATP + 2 D-Alanine <=> ADP + Orthophosphate + D-Alanyl-D-alanine (R01150, EC 6.3.2.4). Catalysed by D-alanine-D-alanine ligase: I858_005255.
* Pyruvate <=> D-Alanine. D-Amino acid + Pyruvate <=> 2-Oxo acid + D-Alanine (R01344, EC 2.6.1.21). Catalysed by D-alanine transaminase: I858_001640.
* Pyruvate <=> Mercaptopyruvate. Mercaptopyruvate + Thioredoxin <=> Hydrogen sulfide + Pyruvate + Thioredoxin disulfide (R03105, EC 2.8.1.2). Catalysed by thiosulfate/3-mercaptopyruvate sulfurtransferase: I858_003685, I858_014185.
* 3-Sulfinylpyruvate <=> 3-Sulfino-L-alanine. 3-Sulfino-L-alanine + 2-Oxoglutarate <=> 3-Sulfinylpyruvate + L-Glutamate (R02619, EC 2.6.1.1). Catalysed by aspartate aminotransferase: I858_014100.
* L-Cysteine + [Enzyme]-cysteine <=> [Enzyme]-S-sulfanylcysteine. [Enzyme]-cysteine + L-Cysteine <=> [Enzyme]-S-sulfanylcysteine + L-Alanine (R07460, EC 2.8.1.7). Catalysed by cysteine desulfurase: I858_000745, I858_001480.
* Mercaptopyruvate <=> L-Cysteine. L-Cysteine + 2-Oxoglutarate <=> Mercaptopyruvate + Glutamate (R00896, EC 2.6.1.1). Catalysed by aspartate aminotransferase: I858_014100.
* Phosphoenolpyruvate <=> Pyruvate. Nucleoside triphosphate + Pyruvate <=> NDP + Phosphoenolpyruvate (R02320, EC 2.7.1.40). Catalysed by pyruvate kinase: I858_001355.
* L-Threonine O-3-phosphate <=> D-1-Aminopropan-2-ol O-phosphate. L-Threonine O-3-phosphate <=> D-1-Aminopropan-2-ol O-phosphate + CO2 (R06530, EC 4.1.1.81). Catalysed by threonine-phosphate decarboxylase: I858_010600.
* Glyoxylate <=> Glycolate. Glycolate + NAD+ <=> Glyoxylate + NADH + H+ (R00717, EC 1.1.1.26). Catalysed by glyoxylate reductase: I858_010235.
* 2-Oxoglutarate <=> Succinyl-CoA. 2-Oxoglutarate + CoA + NAD+ <=> Succinyl-CoA + CO2 + NADH + H+ (R08549, EC 1.2.1.105). Catalysed by 2-oxoglutarate dehydrogenase E1 component: I858_014695; dihydrolipoyl dehydrogenase: I858_012705, I858_015445; 2-oxoglutarate dehydrogenase E2 component (dihydrolipoamide succinyltransferase): I858_014700.
* D-Glutamate <=> D-Glutamine. D-Glutamine + H2O <=> D-Glutamate + Ammonia (R01579, EC 3.5.1.2). Catalysed by glutaminase: I858_010095; phosphoribosylformylglycinamidine synthase subunit PurQ / glutaminase: I858_003435.
* (3S)-Citramalyl-CoA <=> (S)-2-Methylmalate. Succinyl-CoA + (S)-2-Methylmalate <=> Succinate + (3S)-Citramalyl-CoA (R03154, EC 2.8.3.22). Catalysed by itaconate CoA-transferase: I858_009895.
* trans,trans-Farnesyl diphosphate <=> Squalene. 2 trans,trans-Farnesyl diphosphate + NADPH + H+ <=> Squalene + 2 Diphosphate + NADP+ (R06223, EC 2.5.1.21). Catalysed by farnesyl-diphosphate farnesyltransferase: I858_005330.
* 2-Methylpropanoyl-CoA <=> 2-Methylprop-2-enoyl-CoA. 2-Methylpropanoyl-CoA + Acceptor <=> 2-Methylprop-2-enoyl-CoA + Reduced acceptor (R02661, EC 1.3.8.1, 1.3.8.7). Catalysed by butyryl-CoA dehydrogenase: I858_010665; acyl-CoA dehydrogenase: I858_005530, I858_009900, I858_009925.
* (S)-3-Hydroxyisobutyrate <=> (S)-Methylmalonate semialdehyde. (S)-3-Hydroxyisobutyrate + NAD+ <=> (S)-Methylmalonate semialdehyde + NADH + H+ (R05066, EC 1.1.1.31). Catalysed by 3-hydroxyisobutyrate dehydrogenase: I858_012545.
* (S)-Methylmalonate semialdehyde <=> Methylmalonate. (S)-Methylmalonate semialdehyde + NAD+ + H2O <=> Methylmalonate + NADH + H+ (R03869, EC 1.2.1.3). Catalysed by aldehyde dehydrogenase (NAD+): I858_003530, I858_012450.
* 2-Methylpropanoyl-CoA <=> [Dihydrolipoyllysine-residue (2-methylpropanoyl)transferase] S-(2-methylpropanoyl)dihydrolipoyllysine. 2-Methylpropanoyl-CoA + Enzyme N6-(dihydrolipoyl)lysine <=> CoA + [Dihydrolipoyllysine-residue (2-methylpropanoyl)transferase] S-(2-methylpropanoyl)dihydrolipoyllysine (R02662, EC 2.3.1.168). Catalysed by 2-oxoisovalerate dehydrogenase E2 component (dihydrolipoyl transacylase): I858_015460.
* D-Phenylalanine <=> Phenylpyruvate. D-Phenylalanine + 2-Oxoglutarate <=> Phenylpyruvate + D-Glutamate (R01582, EC 2.6.1.21). Catalysed by D-alanine transaminase: I858_001640.
* 2-Phenylacetamide <=> Phenylacetic acid. 2-Phenylacetamide + H2O <=> Phenylacetic acid + Ammonia (R02540, EC 3.5.1.4). Catalysed by amidase: I858_004410.
* L-Phenylalanine <=> 2-Phenylacetamide. L-Phenylalanine + Oxygen <=> 2-Phenylacetamide + CO2 (R00698, EC 1.11.1.21). Catalysed by catalase-peroxidase: I858_008025.
* 4-Hydroxy-3-methoxy-benzaldehyde <=> Vanillate. 4-Hydroxy-3-methoxy-benzaldehyde + NAD+ + H2O <=> Vanillate + NADH + H+ (R05699, EC 1.2.1.67). Catalysed by vanillin dehydrogenase: I858_000080.
* 4-Coumaryl alcohol <=> p-Hydroxyphenyl lignin (R04007, EC 1.11.1.21). Catalysed by catalase-peroxidase: I858_008025.
* Coniferyl alcohol <=> Guaiacyl lignin (R02596, EC 1.11.1.21). Catalysed by catalase-peroxidase: I858_008025.
* Sinapyl alcohol <=> Syringyl lignin (R03919, EC 1.11.1.21). Catalysed by catalase-peroxidase: I858_008025.
* Itaconate <=> Itaconyl-CoA. ATP + Itaconate + CoA <=> ADP + Orthophosphate + Itaconyl-CoA (R02404, EC 6.2.1.5). Catalysed by succinyl-CoA synthetase alpha subunit: I858_013305; succinyl-CoA synthetase beta subunit: I858_013300.
* Itaconate <=> Itaconyl-CoA. Succinyl-CoA + Itaconate <=> Succinate + Itaconyl-CoA (R02407, EC 2.8.3.-). Catalysed by itaconate CoA-transferase: I858_009895.
* Glycerone phosphate <=> Methylglyoxal. Glycerone phosphate <=> Methylglyoxal + Orthophosphate (R01016, EC 4.2.3.3). Catalysed by methylglyoxal synthase: I858_014055.
* GTP <=> Guanosine 3'-diphosphate 5'-triphosphate. ATP + GTP <=> AMP + Guanosine 3'-diphosphate 5'-triphosphate (R00429, EC 2.7.6.5). Catalysed by GTP diphosphokinase / guanosine-3',5'-bis(diphosphate) 3'-diphosphatase: I858_000790; GTP pyrophosphokinase: I858_008390, I858_012360.
* Guanosine 3',5'-bis(diphosphate) <=> GDP. Guanosine 3',5'-bis(diphosphate) + H2O <=> GDP + Diphosphate (R00336, EC 3.1.7.2). Catalysed by GTP diphosphokinase / guanosine-3',5'-bis(diphosphate) 3'-diphosphatase: I858_000790.
* GDP <=> GTP. GTP + Pyruvate <=> GDP + Phosphoenolpyruvate (R00430, EC 2.7.1.40). Catalysed by pyruvate kinase: I858_001355.
* GTP <=> 3',5'-Cyclic GMP. GTP <=> 3',5'-Cyclic GMP + Diphosphate (R00434, EC 4.6.1.1). Catalysed by adenylate cyclase: I858_006880.
* Guanine <=> GMP. GMP + Diphosphate <=> Guanine + 5-Phospho-alpha-D-ribose 1-diphosphate (R01229, EC 2.4.2.22, 2.4.2.8). Catalysed by hypoxanthine phosphoribosyltransferase: I858_007525; xanthine phosphoribosyltransferase: I858_006190.
* Xanthine <=> Xanthosine 5'-phosphate. Xanthosine 5'-phosphate + Diphosphate <=> Xanthine + 5-Phospho-alpha-D-ribose 1-diphosphate (R02142, EC 2.4.2.22, 2.4.2.8). Catalysed by hypoxanthine phosphoribosyltransferase: I858_007525; xanthine phosphoribosyltransferase: I858_006190.
* Xanthosine 5'-phosphate <=> Xanthosine. Xanthosine 5'-phosphate + H2O <=> Xanthosine + Orthophosphate (R02719, EC 3.1.3.5). Catalysed by 5'-nucleotidase: I858_002265.
* Xanthosine <=> Xanthine. Xanthosine + Orthophosphate <=> Xanthine + alpha-D-Ribose 1-phosphate (R02297, EC 2.4.2.1). Catalysed by purine-nucleoside phosphorylase: I858_014300, I858_014655.
* dGTP <=> dGMP. dGTP + H2O <=> dGMP + Diphosphate (R01855, EC 3.6.1.-). Catalysed by XTP/dITP diphosphohydrolase: I858_001085.
* Deoxyguanosine <=> dGMP. ATP + Deoxyguanosine <=> ADP + dGMP (R01967, EC 2.7.1.113). Catalysed by deoxyguanosine kinase: I858_007735.
* Deoxyguanosine <=> dGMP. dGMP + H2O <=> Deoxyguanosine + Orthophosphate (R01968, EC 3.1.3.5). Catalysed by 5'-nucleotidase: I858_002265.
* Deoxyguanosine <=> Guanine. Deoxyguanosine + Orthophosphate <=> Guanine + 2-Deoxy-D-ribose 1-phosphate (R01969, EC 2.4.2.1). Catalysed by purine-nucleoside phosphorylase: I858_014300, I858_014655.
* Dihydrofolate <=> Folate. Dihydrofolate + NAD+ <=> Folate + NADH + H+ (R02235, EC 1.5.1.3). Catalysed by dihydrofolate reductase: I858_014615.
* Folate <=> Tetrahydrofolate. Tetrahydrofolate + 2 NAD+ <=> Folate + 2 NADH + 2 H+ (R00937, EC 1.5.1.3). Catalysed by dihydrofolate reductase: I858_014615.
* Folinic acid <=> 5,10-Methenyltetrahydrofolate. ATP + Folinic acid + H+ <=> ADP + Orthophosphate + 5,10-Methenyltetrahydrofolate (R02301, EC 6.3.3.2). Catalysed by 5-formyltetrahydrofolate cyclo-ligase: I858_015235.
* Tetrahydrofolate <=> 10-Formyltetrahydrofolate. L-Methionyl-tRNA + 10-Formyltetrahydrofolate <=> Tetrahydrofolate + N-Formylmethionyl-tRNA (R03940, EC 2.1.2.9). Catalysed by methionyl-tRNA formyltransferase: I858_013145.
* Tetrahydrofolate <=> 5,10-Methenyltetrahydrofolate. 5'-Phosphoribosylglycinamide + 5,10-Methenyltetrahydrofolate + H2O <=> 5'-Phosphoribosyl-N-formylglycinamide + Tetrahydrofolate (R04326, EC 2.1.2.2). Catalysed by phosphoribosylglycinamide formyltransferase 1: I858_003415.
* Folate <=> Tetrahydrofolate. Tetrahydrofolate + 2 NADP+ <=> Folate + 2 NADPH + 2 H+ (R00940, EC 1.5.1.3). Catalysed by dihydrofolate reductase: I858_014615.
* Dihydrofolate <=> Folate. Dihydrofolate + NADP+ <=> Folate + NADPH + H+ (R02236, EC 1.5.1.3). Catalysed by dihydrofolate reductase: I858_014615.
* L-Methionine <=> Methanethiol. O-Acetyl-L-homoserine + Methanethiol <=> L-Methionine + Acetate (R00651, EC 2.5.1.49). Catalysed by O-acetylhomoserine (thiol)-lyase: I858_010185.
* Thiosulfate <=> Sulfite. Thiosulfate + Cyanide ion <=> Sulfite + Thiocyanate (R01931, EC 2.8.1.1). Catalysed by thiosulfate/3-mercaptopyruvate sulfurtransferase: I858_003685, I858_014185.
* Adenosine <=> Adenine. Adenosine + Orthophosphate <=> Adenine + alpha-D-Ribose 1-phosphate (R01561, EC 2.4.2.1). Catalysed by purine-nucleoside phosphorylase: I858_014300, I858_014655; purine-nucleoside/S-methyl-5'-thioadenosine phosphorylase / adenosine deaminase: I858_000115.
* AMP <=> Adenine. AMP + Diphosphate <=> Adenine + 5-Phospho-alpha-D-ribose 1-diphosphate (R00190, EC 2.4.2.7). Catalysed by adenine phosphoribosyltransferase: I858_000800.
* ATP <=> 3',5'-Cyclic AMP. ATP <=> 3',5'-Cyclic AMP + Diphosphate (R00089, EC 4.6.1.1). Catalysed by adenylate cyclase: I858_006880.
* dATP <=> dADP. dATP + Pyruvate <=> dADP + Phosphoenolpyruvate (R01138, EC 2.7.1.40). Catalysed by pyruvate kinase: I858_001355.
* dADP <=> dAMP. ATP + dAMP <=> ADP + dADP (R01547, EC 2.7.4.3). Catalysed by adenylate kinase: I858_007090.
* dAMP <=> Deoxyadenosine. dAMP + H2O <=> Deoxyadenosine + Orthophosphate (R02088, EC 3.1.3.5). Catalysed by 5'-nucleotidase: I858_002265.
* Deoxyadenosine <=> Adenine. Deoxyadenosine + Orthophosphate <=> Adenine + 2-Deoxy-D-ribose 1-phosphate (R02557, EC 2.4.2.1). Catalysed by purine-nucleoside phosphorylase: I858_014300, I858_014655.
* dAMP <=> Deoxyadenosine. ATP + Deoxyadenosine <=> ADP + dAMP (R02089, EC 2.7.1.76). Catalysed by deoxyadenosine/deoxycytidine kinase: I858_007730.
* Methanesulfonic acid <=> Sulfite. Methanesulfonic acid + Reduced FMN + Oxygen <=> FMN + Sulfite + H2O + Formaldehyde (R10206, EC 1.14.14.34, 1.14.14.5). Catalysed by FMN reductase: I858_010385.
* L-Methionine <=> Methanethiol. L-Methionine + H2O <=> Methanethiol + Ammonia + 2-Oxobutanoate (R00654, EC 4.4.1.11). Catalysed by methionine-gamma-lyase: I858_001500.
* L-Methionine <=> L-Methionine S-oxide. L-Methionine + Thioredoxin disulfide + H2O <=> L-Methionine S-oxide + Thioredoxin (R02025, EC 1.8.4.14). Catalysed by L-methionine (R)-S-oxide reductase: I858_001495.
* Cob(I)yrinate a,c diamide <=> Adenosyl cobyrinate a,c diamide. Cob(I)yrinate a,c diamide + ATP <=> Adenosyl cobyrinate a,c diamide + Triphosphate (R05220, EC 2.5.1.17). Catalysed by cob(I)alamin adenosyltransferase: I858_003065, I858_010630, I858_016230.
* 1-(5'-Phosphoribosyl)-5-amino-4-imidazolecarboxamide <=> 5-Amino-4-imidazolecarboxyamide. 1-(5'-Phosphoribosyl)-5-amino-4-imidazolecarboxamide + Diphosphate <=> 5-Amino-4-imidazolecarboxyamide + 5-Phospho-alpha-D-ribose 1-diphosphate (R04378, EC 2.4.2.7). Catalysed by adenine phosphoribosyltransferase: I858_000800.
* Hypoxanthine <=> Adenine. Adenine + H2O <=> Hypoxanthine + Ammonia (R01244, EC 3.5.4.2). Catalysed by adenine deaminase: I858_003395.
* Hypoxanthine <=> Deoxyinosine. Deoxyinosine + Orthophosphate <=> Hypoxanthine + 2-Deoxy-D-ribose 1-phosphate (R02748, EC 2.4.2.1). Catalysed by purine-nucleoside phosphorylase: I858_014300, I858_014655.
* IMP <=> Hypoxanthine. IMP + Diphosphate <=> Hypoxanthine + 5-Phospho-alpha-D-ribose 1-diphosphate (R01132, EC 2.4.2.8). Catalysed by hypoxanthine phosphoribosyltransferase: I858_007525.
* IMP <=> GMP. IMP + Ammonia + NADP+ <=> GMP + NADPH + H+ (R01134, EC 1.7.1.7). Catalysed by GMP reductase: I858_016260.
* Dimethylallyl diphosphate <=> tRNA containing 6-isopentenyladenosine. Dimethylallyl diphosphate + tRNA adenine <=> Diphosphate + tRNA containing 6-isopentenyladenosine (R01122, EC 2.5.1.75). Catalysed by tRNA dimethylallyltransferase: I858_013565.
* 3-Methyl-2-oxobutanoic acid <=> L-Valine. L-Valine + H2O + NAD+ <=> 3-Methyl-2-oxobutanoic acid + Ammonia + NADH + H+ (R01434, EC 1.4.1.9). Catalysed by leucine dehydrogenase: I858_015435.
* 3-Methyl-2-oxobutanoic acid <=> [Dihydrolipoyllysine-residue (2-methylpropanoyl)transferase] S-(2-methylpropanoyl)dihydrolipoyllysine. 3-Methyl-2-oxobutanoic acid + Enzyme N6-(lipoyl)lysine <=> [Dihydrolipoyllysine-residue (2-methylpropanoyl)transferase] S-(2-methylpropanoyl)dihydrolipoyllysine + CO2 (R01701, EC 1.2.4.4). Catalysed by 2-oxoisovalerate dehydrogenase E1 component subunit alpha: I858_015450; 2-oxoisovalerate dehydrogenase E1 component subunit beta: I858_015455.
* 2-Oxobutanoate <=> 2-(alpha-Hydroxypropyl)thiamine diphosphate. 2-Oxobutanoate + Thiamin diphosphate <=> 2-(alpha-Hydroxypropyl)thiamine diphosphate + CO2 (R10996, EC 1.2.4.4). Catalysed by 2-oxoisovalerate dehydrogenase E1 component subunit alpha: I858_015450; 2-oxoisovalerate dehydrogenase E1 component subunit beta: I858_015455.
